Exchange and demand reactions in an organism or community that the file does not name
Subsystem of Pseudomonas_E_qingdaonensis_S5_bc5__testmultiplegenomes.RAST.fbamodel (TheMEMOLab/SalmonMicrobialGenomeAtlas_SMGA), a genome-scale metabolic model of an organism or community that the file does not name. It holds 132 reactions.

Boundary reactions, extracellular_0, both ways: H+; Fumarate; Ornithine; Urea; Succinate; 4-Hydroxybenzoate; L-methionine R-oxide; Pb; Glycine; PPi; Salicin; L-Proline; Na+; Cd2+; Cbl; Inosine; GLUM; D-Fructose; Ubiquinone-8; Ubiquinol-8; Cytidine; Ca2+; Cu2+; L-Leucine; Thymidine; D-Mannitol; Cys-Gly; (R)-3-Hydroxybutanoate; NH3; L-Arginine; Ni2+; hexanesulfonate; Maltose; K+; Nicotinamide ribonucleotide; Glycerol; Phosphate; GABA; L-Methionine; Citrate; Deoxyadenosine; Zn2+; Uridine; Palmitate; L-Histidine; Sucrose; ethanesulfonate; Dulcose; Taurine; D-Serine; Spermidine; L-Serine; Carnitine; D-Methionine; L-Aspartate; N-Acetyl-D-glucosamine; L-Alanine; L-Lysine; Ursin; Putrescine; XAN; Allantoin; Sorbitol; Heme; D-Alanine; Cytosine; D-Galactonate; Mg; D-Mannose; Thiamin; Acetoacetate; Butyrate; L-Lactate; L-Glutamate; Isethionate; butanesulfonate; BET; L-Tryptophan; Sulfate; fe3; Co2+; Myristic acid; Phosphonate; Mn2+; Guanosine; L-Methionine S-oxide; 2-Oxoglutarate; Hg2+; Aminoethanol; D-Malate; L-Cysteate; D-Glucose; MOPS; TRHL; D-Ribose; Sulfoacetate; H2S2O3; L-Tyrosine; L-Isoleucine; O2; Choline; methanesulfonate; Uracil; L-Valine; ocdca; Methanol; L-Phenylalanine; L-Malate; Adenine; L-Cystine; Ala-Ala; Arsenite; Enterobactin; Fe-enterochlin; CO2; Methane; H2; H2O; L-Cysteine; S-Adenosyl-L-methionine; L-Glutamine; L-Asparagine; Pyridoxal; Folate; Riboflavin; BIOT; PAN; L-Threonine; Niacin; Cl-.
Boundary reactions, cytosol_0, both ways: S-Adenosyl-4-methylthio-2-oxobutanoate; Biomass.